PlantCoreMetabolism v1.3.0 (lisa-schoenherr/BHAC_C3_C4_model): C4photosyntheticcarbonassimilationcycle
Organism: an organism or community that the file does not name
5 reactions.

- L-Malate + NADP → Pyruvate + CARBON-DIOXIDE + NADPH in the plastid. MALIC-NADP-RXN:Malate dehydrogenase (oxaloacetate decarboxylating) (NADP+) (EC 1.1.1.40), no gene assigned.
- Pi + Pyruvate + ATP → PHOSPHO-ENOL-PYRUVATE + 1.55 H+ + AMP + PPi in the plastid. PYRUVATEORTHOPHOSPHATE-DIKINASE-RXN:Pyruvate,phosphate dikinase (EC 2.7.9.1), no gene assigned.
- L-Malate + NADP → NADPH + CARBON-DIOXIDE + Pyruvate in the cytoplasm. MALIC-NADP-RXN:Malate dehydrogenase (oxaloacetate decarboxylating) (NADP+) (EC 1.1.1.40), no gene assigned.
- Pyruvate + ATP + Pi → 1.3 H+ + AMP + PHOSPHO-ENOL-PYRUVATE + PPi in the cytoplasm. PYRUVATEORTHOPHOSPHATE-DIKINASE-RXN:Pyruvate,phosphate dikinase (EC 2.7.9.1), no gene assigned.
- H2CO3 + 0.3 H+ + PHOSPHO-ENOL-PYRUVATE → OXALACETIC_ACID + Pi in the cytoplasm. PEPCARBOX-RXN:Phosphoenolpyruvate carboxylase (EC 4.1.1.31), no gene assigned.